Pathway: Glycine, serine and threonine metabolism - Corynebacterium diphtheriae BH8
KEGG pathway cdb00260
Organism: Corynebacterium diphtheriae BH8 (Prokaryotes > Bacteria > Actinomycetota > Corynebacterium)
Genes are placed on KEGG's reference pathway by orthology. The organism may not use every step.
Class: Metabolism > Amino acid metabolism

Serine is derived from 3-phospho-D-glycerate, an intermediate of glycolysis, and glycine is derived from serine. Threonine is an essential amino acid, which animals cannot synthesize. In bacteria and plants, threonine is derived from aspartate.

## Threonine biosynthesis, aspartate => homoserine => threonine (module M00018, complete in this genome)
Step 1: L-Aspartate => 4-Phospho-L-aspartate. ATP + L-Aspartate <=> ADP + 4-Phospho-L-aspartate (R00480, EC 2.7.2.4). Catalysed by aspartate kinase: lysC (CDBH8_0229).
Step 2: 4-Phospho-L-aspartate => L-Aspartate 4-semialdehyde. L-Aspartate 4-semialdehyde + Orthophosphate + NADP+ <=> 4-Phospho-L-aspartate + NADPH + H+ (R02291, EC 1.2.1.11). Catalysed by aspartate-semialdehyde dehydrogenase: asd (CDBH8_0230).
Step 3: L-Aspartate 4-semialdehyde <=> L-Homoserine. L-Homoserine + NAD+ <=> L-Aspartate 4-semialdehyde + NADH + H+ (R01773, EC 1.1.1.3). Catalysed by homoserine dehydrogenase: hom (CDBH8_1013). Alternatively: L-Homoserine + NADP+ <=> L-Aspartate 4-semialdehyde + NADPH + H+ (R01775, EC 1.1.1.3). Catalysed by homoserine dehydrogenase: hom.
Step 4: L-Homoserine => O-Phospho-L-homoserine. ATP + L-Homoserine <=> ADP + O-Phospho-L-homoserine (R01771, EC 2.7.1.39). Catalysed by homoserine kinase: thrB (CDBH8_1014).
Step 5: O-Phospho-L-homoserine => L-Threonine. O-Phospho-L-homoserine + H2O <=> L-Threonine + Orthophosphate (R01466, EC 4.2.3.1). Catalysed by threonine synthase: thrC (CDBH8_1639).

## Serine biosynthesis, glycerate-3P => serine (module M00020, complete in this genome)
Step 1: 3-Phospho-D-glycerate <=> 3-Phosphonooxypyruvate. 3-Phospho-D-glycerate + NAD+ <=> 3-Phosphonooxypyruvate + NADH + H+ (R01513, EC 1.1.1.95). Catalysed by D-3-phosphoglycerate dehydrogenase / 2-oxoglutarate reductase: serA (CDBH8_1084).
Step 2: 3-Phosphonooxypyruvate <=> O-Phospho-L-serine. O-Phospho-L-serine + 2-Oxoglutarate <=> 3-Phosphonooxypyruvate + L-Glutamate (R04173, EC 2.6.1.52). Catalysed by phosphoserine aminotransferase: serC (CDBH8_0764).
Step 3: O-Phospho-L-serine => L-Serine. O-Phospho-L-serine + H2O <=> L-Serine + Orthophosphate (R00582, EC 3.1.3.3). Catalysed by phosphoserine phosphatase: serB (CDBH8_1831).

## Betaine biosynthesis, choline => betaine (module M00555, complete in this genome)
Step 1: Choline => Betaine aldehyde. Choline + Acceptor <=> Betaine aldehyde + Reduced acceptor (R01025, EC 1.1.99.1). Catalysed by choline dehydrogenase: betA (CDBH8_2178).
Step 2: Betaine aldehyde => Betaine. Betaine aldehyde + NAD+ + H2O <=> Betaine + NADH + 2 H+ (R02565, EC 1.2.1.8). Catalysed by betaine-aldehyde dehydrogenase: gbsA (CDBH8_2176). Alternatively: Betaine aldehyde + NADP+ + H2O <=> Betaine + NADPH + 2 H+ (R02566, EC 1.2.1.8). Catalysed by betaine-aldehyde dehydrogenase: gbsA.

## Further reactions
- Glycine <=> L-Serine. 5,10-Methylenetetrahydrofolate + Glycine + H2O <=> Tetrahydrofolate + L-Serine (R00945, EC 2.1.2.1). Catalysed by glycine hydroxymethyltransferase: glyA (CDBH8_0883).
- L-Serine => Pyruvate. L-Serine <=> Pyruvate + Ammonia (R00220, EC 4.3.1.17, 4.3.1.19). Catalysed by L-serine dehydratase: sdaA (CDBH8_0428), sdaB (CDBH8_1334); threonine dehydratase: ilvA (CDBH8_1566).
- Dihydrolipoylprotein => Lipoylprotein. Dihydrolipoylprotein + NAD+ <=> Lipoylprotein + NADH + H+ (R03815, EC 1.8.1.4). Catalysed by dihydrolipoyl dehydrogenase: lpd (CDBH8_0308).
- L-Threonine => 2-Oxobutanoate. L-Threonine <=> 2-Oxobutanoate + Ammonia (R00996, EC 4.3.1.19). Catalysed by threonine dehydratase: ilvA.
- L-Serine => L-Tryptophan. L-Serine + Indoleglycerol phosphate <=> L-Tryptophan + D-Glyceraldehyde 3-phosphate + H2O (R02722, EC 4.2.1.20). Catalysed by tryptophan synthase alpha chain: trpA (CDBH8_2355); tryptophan synthase beta chain: trpB1 (CDBH8_2346), trpB2 (CDBH8_2354).
- D-Glycerate => 2-Phospho-D-glycerate. D-Glycerate + ATP <=> 2-Phospho-D-glycerate + ADP (R08572, EC 2.7.1.165). Catalysed by glycerate 2-kinase: CDBH8_1535.
- 2-Phospho-D-glycerate <=> 3-Phospho-D-glycerate (R01518, EC 5.4.2.11). Catalysed by 2,3-bisphosphoglycerate-dependent phosphoglycerate mutase: gpmA (CDBH8_0328).

## Modules complete in this genome
- Serine biosynthesis, glycerate-3P => serine (M00020)
- Threonine biosynthesis, aspartate => homoserine => threonine (M00018)
- Betaine biosynthesis, choline => betaine (M00555)
